BiGGr 562_15191: Reactions with no subsystem (part 1 of 4)
Organism: Escherichia coli (genome 562.15191)
579 reactions and 258 genes.

reaction | equation | compartment | EC | gene rule | PMID
__Ecoli_panGEMs__GLCS1: Glycogen synthase (ADPGlc) | ADP alpha-D-glucoside(2-) → ADP(3-) + Glycogen + hydron | cytosol | - | GHDKKOLI_03736 | -
__Ecoli_panGEMs__GLCP: Glycogen phosphorylase | Glycogen + phosphate → D-glucopyranose 1-phosphate(2-) | cytosol | - | GHDKKOLI_03735 or GHDKKOLI_03725 | -
__Ecoli_panGEMs__MLTP3: Maltodextrin phosphorylase (maltoheptaose) | Maltoheptaose + phosphate ⇌ D-glucopyranose 1-phosphate(2-) + Maltohexaose | cytosol | - | GHDKKOLI_03725 | -
__Ecoli_panGEMs__MLTP2: Maltodextrin phosphorylase (maltohexaose) | Maltohexaose + phosphate ⇌ D-glucopyranose 1-phosphate(2-) + Maltopentaose | cytosol | - | GHDKKOLI_03725 | -
__Ecoli_panGEMs__MLTG3: Maltodextrin glucosidase (maltopentaose) | H2O + Maltopentaose → D-glucopyranose + Maltotetraose | cytosol | - | GHDKKOLI_00422 | -
__Ecoli_panGEMs__MLTG2: Maltodextrin glucosidase (maltotetraose) | H2O + Maltotetraose → D-glucopyranose + Maltotriose | cytosol | - | GHDKKOLI_00422 | -
__Ecoli_panGEMs__MLTG1: Maltodextrin glucosidase (maltotriose) | H2O + Maltotriose → D-glucopyranose + maltose | cytosol | - | GHDKKOLI_00422 | -
__Ecoli_panGEMs__AMALT3: Amylomaltase (maltopentaose) | maltose + Maltopentaose → D-glucopyranose + Maltohexaose | cytosol | - | GHDKKOLI_03724 | -
__Ecoli_panGEMs__MLTG4: Maltodextrin glucosidase (maltohexaose) | H2O + Maltohexaose → D-glucopyranose + Maltopentaose | cytosol | - | GHDKKOLI_00422 | -
__Ecoli_panGEMs__MLTP1: Maltodextrin phosphorylase (maltopentaose) | Maltopentaose + phosphate ⇌ D-glucopyranose 1-phosphate(2-) + Maltotetraose | cytosol | - | GHDKKOLI_03725 | -
__Ecoli_panGEMs__AMALT2: Amylomaltase (maltotetraose) | maltose + Maltotetraose → D-glucopyranose + Maltopentaose | cytosol | - | GHDKKOLI_03724 | -
__Ecoli_panGEMs__AMALT4: Amylomaltase (maltohexaose) | maltose + Maltohexaose → D-glucopyranose + Maltoheptaose | cytosol | - | GHDKKOLI_03724 | -
__Ecoli_panGEMs__MLTG5: Maltodextrin glucosidase (maltoheptaose) | H2O + Maltoheptaose → D-glucopyranose + Maltohexaose | cytosol | - | GHDKKOLI_00422 | -
__Ecoli_panGEMs__AMALT1: Amylomaltase (maltotriose) | maltose + Maltotriose → D-glucopyranose + Maltotetraose | cytosol | - | GHDKKOLI_03724 | -
__Ecoli_panGEMs__GLBRAN2: 1,4-alpha-glucan branching enzyme (glycogen -> bglycogen) | Glycogen → Branching glycogen | cytosol | - | GHDKKOLI_03740 | -
__Ecoli_panGEMs__GLCP2: Glycogen phosphorylase | Branching glycogen + phosphate → D-glucopyranose 1-phosphate(2-) | cytosol | - | GHDKKOLI_03725 or GHDKKOLI_03735 | -
__Ecoli_panGEMs__GLBRAN2:2: 1,4-alpha-glucan branching enzyme (glycogen -> bglycogen) | Branching glycogen → Glycogen | cytosol | - | GHDKKOLI_03738 | -
__Ecoli_panGEMs__BIOMASS_Ec_iML1515_WT_75p37M: Biomass reaction | 0.000223 (6R)-10-formyltetrahydrofolate(2-) [cytosol] + 0.000223 2-demethylmenaquinol-8 [cytosol] + 2.5e-05 di-mu-sulfido-diiron(2+) [cytosol] + 0.000248 tetra-mu3-sulfido-tetrairon(2+) [cytosol] + 0.000223 5-Methyltetrahydrofolate [cytosol] + 0.000279 acetyl-CoA(4-) [cytosol] + 0.000223 cobamamide [cytosol] + 0.499149 L-alanine [cytosol] + 0.000223 (S)-S-adenosyl-L-methionine [cytosol] + 0.28742 L-argininium(1+) [cytosol] + 0.234232 L-asparagine [cytosol] + 0.234232 L-aspartate(1-) [cytosol] + 75.5522 ATP(4-) [cytosol] + 2e-06 biotinate [cytosol] + 0.004952 calcium(2+) [cytosol] + 0.000223 chorismate(2-) [cytosol] + 0.004952 chloride [cytosol] + 0.002944 Cardiolipin (tetrahexadecanoyl, n-C16:0) [periplasm] + 0.00229 Cardiolipin (tetrahexadec-9-enoyl, n-C16:1) [periplasm] + 0.00118 Cardiolipin (tetraoctadec-11-enoyl, n-C18:1) [periplasm] + 0.000168 coenzyme A(4-) [cytosol] + 2.4e-05 cobalt(2+) [cytosol] + 0.008151 Core oligosaccharide lipid A [extracellular space] + 0.129799 CTP(4-) [cytosol] + 0.000674 copper(2+) [cytosol] + 0.088988 L-cysteine zwitterion [cytosol] + 0.024805 dATP(4-) [cytosol] + 0.025612 dCTP(4-) [cytosol] + 0.025612 dGTP(4-) [cytosol] + 0.024805 dTTP(4-) [cytosol] + 0.000223 enterobactin [cytosol] + 0.000223 FAD [cytosol] + 0.006388 iron(2+) [cytosol] + 0.007428 iron(3+) [cytosol] + 0.255712 L-glutamine [cytosol] + 0.255712 L-glutamate(1-) [cytosol] + 0.595297 glycine [cytosol] + 0.154187 Glycogen [cytosol] + 0.000223 glutathionate(1-) [cytosol] + 0.209121 GTP(4-) [cytosol] + 70.0288 H2O [cytosol] + 0.000223 ferroheme o(2-) [cytosol] + 0.092056 L-histidine zwitterion [cytosol] + 0.282306 L-isoleucine zwitterion [cytosol] + 0.18569 potassium(1+) [cytosol] + 0.437778 L-leucine zwitterion [cytosol] + 3e-06 Lipoate (protein bound) [cytosol] + 0.333448 L-lysinium(1+) [cytosol] + 3.1e-05 malonyl-CoA(5-) [cytosol] + 0.149336 L-methionine [cytosol] + 0.008253 magnesium(2+) [cytosol] + 0.000223 (6R)-5,10-methylenetetrahydrofolate(2-) [cytosol] + 0.000658 manganese(2+) [cytosol] + 7e-06 molybdate [cytosol] + 7e-06 Molybdopterin cytosine dinucleotide [cytosol] + 7e-06 Molybdopterin guanine dinucleotide [cytosol] + 0.000223 menaquinol-8 [cytosol] + 0.001345 Two linked disacharide tripeptide murein units (uncrosslinked, middle of chain) [periplasm] + 0.000605 Two disacharide linked murein units, tripeptide crosslinked tetrapeptide (A2pm->D-ala) (middle of chain) [periplasm] + 0.005381 Two linked disacharide tetrapeptide murein units (uncrosslinked, middle of chain) [periplasm] + 0.005448 Two disacharide linked murein units, tetrapeptide corsslinked tetrapeptide (A2pm->D-ala) (middle of chain) [periplasm] + 0.000673 Three disacharide linked murein units (tetrapeptide crosslinked tetrapeptide (A2pm->D-ala) & tetrapeptide corsslinked tetrapeptide (A2pm->D-ala)) (middle of chain) [periplasm] + 0.001787 NAD(1-) [cytosol] + 4.5e-05 NADH(2-) [cytosol] + 0.000112 NADP(3-) [cytosol] + 0.000335 NADPH(4-) [cytosol] + 0.012379 ammonium [cytosol] + 0.000307 nickel(2+) [cytosol] + 0.044164 1,2-dihexadecanoyl-sn-glycero-3-phosphoethanolamine zwitterion [periplasm] + 0.03435 Phosphatidylethanolamine (dihexadec-9enoyl, n-C16:1) [periplasm] + 0.017704 Phosphatidylethanolamine (dioctadec-11-enoyl, n-C18:1) [periplasm] + 0.010599 Phosphatidylglycerol (dihexadecanoyl, n-C16:0) [periplasm] + 0.008244 Phosphatidylglycerol (dihexadec-9-enoyl, n-C16:1) [periplasm] + 0.004249 Phosphatidylglycerol (dioctadec-11-enoyl, n-C18:1) [periplasm] + 0.180021 L-phenylalanine zwitterion [cytosol] + 0.000223 ferroheme b(2-) [cytosol] + 0.214798 L-proline [cytosol] + 0.03327 1,4-butanediammonium [cytosol] + 0.000223 pyridoxal 5'-phosphate(2-) [cytosol] + 0.000223 ubiquinol-8 [cytosol] + 0.000223 riboflavin [cytosol] + 0.209684 L-serine [cytosol] + 0.000223 siroheme(8-) [cytosol] + 0.004126 sulfate [cytosol] + 0.006744 spermidine(3+) [cytosol] + 9.8e-05 succinyl-CoA(5-) [cytosol] + 0.000223 (6S)-5,6,7,8-tetrahydrofolate(2-) [cytosol] + 0.000223 thiamine(1+) diphosphate(3-) [cytosol] + 0.246506 L-threonine zwitterion [cytosol] + 0.055234 L-tryptophan zwitterion [cytosol] + 0.133993 L-tyrosine [cytosol] + 5.5e-05 ditrans,polycis-undecaprenyl diphosphate(3-) [cytosol] + 0.140101 UTP(4-) [cytosol] + 0.411184 L-valine zwitterion [cytosol] + 0.000324 zinc(2+) [cytosol] → 75.3772 ADP(3-) [cytosol] + 75.3772 hydron [cytosol] + 75.3732 phosphate [cytosol] + 0.749831 diphosphate(3-) [cytosol] | several | - | - | -
__Ecoli_panGEMs__RNDR1: Ribonucleoside-diphosphate reductase (ADP) | ADP(3-) + Reduced thioredoxin → dADP(3-) + H2O + Oxidized thioredoxin | cytosol | - | (GHDKKOLI_02830 and GHDKKOLI_02502 and GHDKKOLI_02503) or (GHDKKOLI_04120 and GHDKKOLI_02502 and GHDKKOLI_02503) | -
__Ecoli_panGEMs__TRDR: Thioredoxin reductase (NADPH) | hydron + NADPH(4-) + Oxidized thioredoxin → NADP(3-) + Reduced thioredoxin | cytosol | - | (GHDKKOLI_01045 and GHDKKOLI_04120) or (GHDKKOLI_02830 and GHDKKOLI_01045) | -
__Ecoli_panGEMs__RNDR3: Ribonucleoside-diphosphate reductase (CDP) | CDP(3-) + Reduced thioredoxin → dCDP(3-) + H2O + Oxidized thioredoxin | cytosol | - | (GHDKKOLI_04120 and GHDKKOLI_02502 and GHDKKOLI_02503) or (GHDKKOLI_02830 and GHDKKOLI_02502 and GHDKKOLI_02503) | -
__Ecoli_panGEMs__RNDR4: Ribonucleoside-diphosphate reductase (UDP) | Reduced thioredoxin + UDP(3-) → dUDP(3-) + H2O + Oxidized thioredoxin | cytosol | - | (GHDKKOLI_04120 and GHDKKOLI_02502 and GHDKKOLI_02503) or (GHDKKOLI_02502 and GHDKKOLI_02503 and GHDKKOLI_02830) | -
__Ecoli_panGEMs__PAPSR: Phosphoadenylyl-sulfate reductase (thioredoxin) | 3'-phosphonato-5'-adenylyl sulfate(4-) + Reduced thioredoxin → 2 hydron + adenosine 3',5'-bismonophosphate(4-) + sulfite + Oxidized thioredoxin | cytosol | - | (GHDKKOLI_02830 and GHDKKOLI_02980) or (GHDKKOLI_04120 and GHDKKOLI_02980) | -
__Ecoli_panGEMs__FMNAT: FMN adenylyltransferase | ATP(4-) + FMN + hydron → FAD + diphosphate(3-) | cytosol | - | GHDKKOLI_00023 | -
__Ecoli_panGEMs__GLUTRR: Glutamyl-tRNA reductase | L-Glutamyl-tRNA(Glu) + hydron + NADPH(4-) → (S)-4-amino-5-oxopentanoic acid + NADP(3-) + TRNA (Glu) | cytosol | - | GHDKKOLI_01411 | -
__Ecoli_panGEMs__GLUTRS: Glutamyl-tRNA synthetase | ATP(4-) + L-glutamate(1-) + TRNA (Glu) → adenosine 5'-monophosphate(2-) + L-Glutamyl-tRNA(Glu) + diphosphate(3-) | cytosol | - | GHDKKOLI_02653 | -
GLUDy_1: glutamate dehydrogenase (NADP) | L-glutamate(1-) + H2O + NADP(3-) ⇌ 2-oxoglutarate(2-) + hydron + NADPH(4-) + ammonium | cytosol | - | GHDKKOLI_02000 or (GHDKKOLI_03520 and GHDKKOLI_03519) | -
__Ecoli_panGEMs__KAS14: Beta-ketoacyl-ACP synthase | Acetyl-ACP + hydron + Malonyl-[acyl-carrier protein] → Acyl carrier protein + Acetoacetyl-ACP + CO2 | cytosol | - | GHDKKOLI_02594 or GHDKKOLI_01294 | -
__Ecoli_panGEMs__AACPS1: Acyl-[acyl-carrier-protein] synthetase (n-C14:0) | Acyl carrier protein + ATP(4-) + tetradecanoate → adenosine 5'-monophosphate(2-) + Myristoyl-ACP (n-C14:0ACP) + diphosphate(3-) | cytosol | - | GHDKKOLI_01293 and GHDKKOLI_03055 | -
__Ecoli_panGEMs__EDTXS2: Endotoxin Synthesis (myristoyl transferase) | KDO(2)-lipid IV(A) with laurate + Myristoyl-ACP (n-C14:0ACP) → Acyl carrier protein + (Kdo)2-lipid A(6-) (E. coli) | cytosol | - | GHDKKOLI_02097 | -
__Ecoli_panGEMs__MCOATA: Malonyl-CoA-ACP transacylase | Acyl carrier protein + malonyl-CoA(5-) ⇌ coenzyme A(4-) + Malonyl-[acyl-carrier protein] | cytosol | - | GHDKKOLI_01293 and GHDKKOLI_01291 | -
__Ecoli_panGEMs__MACPD: Malonyl-ACP decarboxylase | hydron + Malonyl-[acyl-carrier protein] → Acetyl-ACP + CO2 | cytosol | - | GHDKKOLI_02594 | -
__Ecoli_panGEMs__ACOATA: Acetyl-CoA ACP transacylase | Acyl carrier protein + acetyl-CoA(4-) ⇌ Acetyl-ACP + coenzyme A(4-) | cytosol | - | GHDKKOLI_01293 and GHDKKOLI_01290 | -
__Ecoli_panGEMs__ACPS1: Acyl-carrier protein synthase | Apoprotein + coenzyme A(4-) → Acyl carrier protein + hydron + adenosine 3',5'-bismonophosphate(4-) | cytosol | - | GHDKKOLI_02811 or GHDKKOLI_03781 | -
__Ecoli_panGEMs__AACPS2: Acyl-[acyl-carrier-protein] synthetase  (n-C14:1) | Acyl carrier protein + ATP(4-) + myristoleate → adenosine 5'-monophosphate(2-) + diphosphate(3-) + Cis-tetradec-7-enoyl-[acyl-carrier protein] (n-C14:1) | cytosol | - | GHDKKOLI_01293 and GHDKKOLI_03055 | -
__Ecoli_panGEMs__3OAS161: 3-oxoacyl-[acyl-carrier-protein] synthase (n-C16:1) | hydron + Malonyl-[acyl-carrier protein] + Cis-tetradec-7-enoyl-[acyl-carrier protein] (n-C14:1) → 3-oxo-cis-palm-9-eoyl-[acyl-carrier protein] + Acyl carrier protein + CO2 | cytosol | - | GHDKKOLI_02594 | -
__Ecoli_panGEMs__3OAR161: 3-oxoacyl-[acyl-carrier-protein] reductase (n-C16:1) | 3-oxo-cis-palm-9-eoyl-[acyl-carrier protein] + hydron + NADPH(4-) → (R)-3-hydroxy-cis-palm-9-eoyl-[acyl-carrier protein] + NADP(3-) | cytosol | - | GHDKKOLI_01292 | -
__Ecoli_panGEMs__3HAD161: 3-hydroxyacyl-[acyl-carrier-protein] dehydratase (n-C16:1) | (R)-3-hydroxy-cis-palm-9-eoyl-[acyl-carrier protein] → H2O + Trans-3-cis-9-palmitoleoyl-[acyl-carrier protein] | cytosol | - | GHDKKOLI_01113 or GHDKKOLI_00177 | -
__Ecoli_panGEMs__EAR161x: Enoyl-[acyl-carrier-protein] reductase (NADH) (n-C16:1) | hydron + NADH(2-) + Trans-3-cis-9-palmitoleoyl-[acyl-carrier protein] → Cis-hexadec-9-enoyl-[acyl-carrier protein] (n-C16:1) + NAD(1-) | cytosol | - | GHDKKOLI_01576 | -
__Ecoli_panGEMs__EDTXS3: Endotoxin Synthesis (palmitoleoyl ACP) | Cis-hexadec-9-enoyl-[acyl-carrier protein] (n-C16:1) + (KDO)2-lipid IVA(6-) → Acyl carrier protein + KDO(2)-lipid IV(A) with palmitoleoyl | cytosol | - | GHDKKOLI_02633 | -
__Ecoli_panGEMs__AACPS3: Acyl-[acyl-carrier-protein] synthetase  (n-C16:0) | Acyl carrier protein + ATP(4-) + hexadecanoate → adenosine 5'-monophosphate(2-) + Palmitoyl-ACP (n-C16:0ACP) + diphosphate(3-) | cytosol | - | GHDKKOLI_01293 and GHDKKOLI_03055 | -
__Ecoli_panGEMs__G3PAT160: Glycerol-3-phosphate acyltransferase (C16:0) | sn-glycerol 3-phosphate(2-) + Palmitoyl-ACP (n-C16:0ACP) → 1-palmitoyl-sn-glycerol 3-phosphate(2-) + Acyl carrier protein | cytosol | - | GHDKKOLI_01293 and GHDKKOLI_04387 | -
__Ecoli_panGEMs__AGPAT160: 1-hexadecanoyl-sn-glycerol 3-phosphate O-acyltransferase (n-C16:0) | 1-palmitoyl-sn-glycerol 3-phosphate(2-) + Palmitoyl-ACP (n-C16:0ACP) → Acyl carrier protein + 1,2-dihexadecanoyl-sn-glycerol-3-phosphate(2-) | cytosol | - | GHDKKOLI_03326 | -
__Ecoli_panGEMs__AACPS4: Acyl-[acyl-carrier-protein] synthetase  (n-C16:1) | Acyl carrier protein + ATP(4-) + palmitoleate → adenosine 5'-monophosphate(2-) + Cis-hexadec-9-enoyl-[acyl-carrier protein] (n-C16:1) + diphosphate(3-) | cytosol | - | GHDKKOLI_03055 and GHDKKOLI_01293 | -
__Ecoli_panGEMs__3OAS181: 3-oxoacyl-[acyl-carrier-protein] synthase (n-C18:1) | hydron + Cis-hexadec-9-enoyl-[acyl-carrier protein] (n-C16:1) + Malonyl-[acyl-carrier protein] → 3-oxo-cis-vacc-11-enoyl-[acyl-carrier protein] + Acyl carrier protein + CO2 | cytosol | - | GHDKKOLI_01294 | -
__Ecoli_panGEMs__3OAR181: 3-oxoacyl-[acyl-carrier-protein] reductase (n-C18:1) | 3-oxo-cis-vacc-11-enoyl-[acyl-carrier protein] + hydron + NADPH(4-) → (R)-3-hydroxy-cis-vacc-11-enoyl-[acyl-carrier protein] + NADP(3-) | cytosol | - | GHDKKOLI_01292 | -
__Ecoli_panGEMs__3HAD181: 3-hydroxyacyl-[acyl-carrier-protein] dehydratase (n-C18:1) | (R)-3-hydroxy-cis-vacc-11-enoyl-[acyl-carrier protein] → H2O + Trans-3-cis-11-vacceoyl-[acyl-carrier protein] | cytosol | - | GHDKKOLI_01113 or GHDKKOLI_00177 | -
__Ecoli_panGEMs__EAR181x: Enoyl-[acyl-carrier-protein] reductase (NADH) (n-C18:1) | hydron + NADH(2-) + Trans-3-cis-11-vacceoyl-[acyl-carrier protein] → NAD(1-) + Cis-octadec-11-enoyl-[acyl-carrier protein] (n-C18:1) | cytosol | - | GHDKKOLI_01576 | -
__Ecoli_panGEMs__G3PAT181: Glycerol-3-phosphate acyltransferase (C18:1) | sn-glycerol 3-phosphate(2-) + Cis-octadec-11-enoyl-[acyl-carrier protein] (n-C18:1) → 1-octadec-11-enoyl-sn-glycerol 3-phosphate + Acyl carrier protein | cytosol | - | GHDKKOLI_01293 and GHDKKOLI_04387 | -
__Ecoli_panGEMs__AGPAT181: 1-octadec-7-enoyl-sn-glycerol 3-phosphate O-acyltransferase (n-C18:1) | 1-octadec-11-enoyl-sn-glycerol 3-phosphate + Cis-octadec-11-enoyl-[acyl-carrier protein] (n-C18:1) → Acyl carrier protein + 1,2-dioctadec-11-enoyl-sn-glycerol 3-phosphate | cytosol | - | GHDKKOLI_03326 | -
__Ecoli_panGEMs__UAGAAT: UDP-N-acetylglucosamine acyltransferase | (R)-3-Hydroxytetradecanoyl-[acyl-carrier protein] + UDP-N-acetyl-alpha-D-glucosamine(2-) ⇌ Acyl carrier protein + UDP-3-O-[(3R)-3-hydroxytetradecanoyl]-N-acetylglucosamine(2-) | cytosol | - | GHDKKOLI_01293 and GHDKKOLI_00178 | -
__Ecoli_panGEMs__AACPS5: Acyl-[acyl-carrier-protein] synthetase  (n-C18:1) | Acyl carrier protein + ATP(4-) + oleate → adenosine 5'-monophosphate(2-) + Cis-octadec-11-enoyl-[acyl-carrier protein] (n-C18:1) + diphosphate(3-) | cytosol | - | GHDKKOLI_01293 and GHDKKOLI_03055 | -
__Ecoli_panGEMs__ACPPAT181: Acyl-(acyl carrier protein):phosphate acyltransferase (C18:1) | hydron + Cis-octadec-11-enoyl-[acyl-carrier protein] (n-C18:1) + phosphate → Acyl carrier protein + Octadecanoyl-phosphate (n-C18:1) | cytosol | - | GHDKKOLI_01293 and GHDKKOLI_01289 | -
__Ecoli_panGEMs__AACPS8: Acyl-[acyl-carrier-protein] synthetase  (n-C10:0) | Acyl carrier protein + ATP(4-) + decanoate → adenosine 5'-monophosphate(2-) + Decanoyl-ACP (n-C10:0ACP) + diphosphate(3-) | cytosol | - | GHDKKOLI_01293 and GHDKKOLI_03055 | -
__Ecoli_panGEMs__3OAS120: 3-oxoacyl-[acyl-carrier-protein] synthase (n-C12:0) | Decanoyl-ACP (n-C10:0ACP) + hydron + Malonyl-[acyl-carrier protein] → 3-Oxododecanoyl-[acyl-carrier protein] + Acyl carrier protein + CO2 | cytosol | - | GHDKKOLI_01294 or GHDKKOLI_02594 | -
__Ecoli_panGEMs__3OAR120: 3-oxoacyl-[acyl-carrier-protein] reductase (n-C12:0) | 3-Oxododecanoyl-[acyl-carrier protein] + hydron + NADPH(4-) ⇌ (R)-3-Hydroxydodecanoyl-[acyl-carrier protein] + NADP(3-) | cytosol | - | GHDKKOLI_01292 | -
__Ecoli_panGEMs__3HAD120: 3-hydroxyacyl-[acyl-carrier-protein] dehydratase (n-C12:0) | (R)-3-Hydroxydodecanoyl-[acyl-carrier protein] → H2O + Trans-Dodec-2-enoyl-[acyl-carrier protein] | cytosol | - | GHDKKOLI_00177 or GHDKKOLI_01113 | -
__Ecoli_panGEMs__EAR120y: Enoyl-[acyl-carrier-protein] reductase (NADPH) (n-C12:0) | hydron + NADPH(4-) + Trans-Dodec-2-enoyl-[acyl-carrier protein] → Dodecanoyl-ACP (n-C12:0ACP) + NADP(3-) | cytosol | - | GHDKKOLI_01576 | -
__Ecoli_panGEMs__EDTXS1: Endotoxin Synthesis (lauroyl transferase) | Dodecanoyl-ACP (n-C12:0ACP) + (KDO)2-lipid IVA(6-) → Acyl carrier protein + KDO(2)-lipid IV(A) with laurate | cytosol | - | GHDKKOLI_01254 | -
__Ecoli_panGEMs__AACPS9: Acyl-[acyl-carrier-protein] synthetase  (n-C8:0) | Acyl carrier protein + ATP(4-) + octanoate → adenosine 5'-monophosphate(2-) + Octanoyl-ACP (n-C8:0ACP) + diphosphate(3-) | cytosol | - | GHDKKOLI_01293 and GHDKKOLI_03055 | -
__Ecoli_panGEMs__3OAS100: 3-oxoacyl-[acyl-carrier-protein] synthase (n-C10:0) | hydron + Malonyl-[acyl-carrier protein] + Octanoyl-ACP (n-C8:0ACP) → 3-Oxodecanoyl-[acyl-carrier protein] + Acyl carrier protein + CO2 | cytosol | - | GHDKKOLI_02594 or GHDKKOLI_01294 | -
__Ecoli_panGEMs__3OAR100: 3-oxoacyl-[acyl-carrier-protein] reductase (n-C10:0) | 3-Oxodecanoyl-[acyl-carrier protein] + hydron + NADPH(4-) ⇌ (R)-3-Hydroxydecanoyl-[acyl-carrier protein] + NADP(3-) | cytosol | - | GHDKKOLI_01292 | -
__Ecoli_panGEMs__3HAD100: 3-hydroxyacyl-[acyl-carrier-protein] dehydratase (n-C10:0) | (R)-3-Hydroxydecanoyl-[acyl-carrier protein] → H2O + Trans-Dec-2-enoyl-[acyl-carrier protein] | cytosol | - | GHDKKOLI_01113 or GHDKKOLI_00177 | -
__Ecoli_panGEMs__T2DECAI: Trans-2-decenoyl-ACP isomerase | Trans-Dec-2-enoyl-[acyl-carrier protein] ⇌ Cis-dec-3-enoyl-[acyl-carrier protein] (n-C10:1) | cytosol | - | GHDKKOLI_01113 | -
__Ecoli_panGEMs__3OAS121: 3-oxoacyl-[acyl-carrier-protein] synthase (n-C12:1) | Cis-dec-3-enoyl-[acyl-carrier protein] (n-C10:1) + hydron + Malonyl-[acyl-carrier protein] → 3-oxo-cis-dodec-5-enoyl-[acyl-carrier protein] + Acyl carrier protein + CO2 | cytosol | - | GHDKKOLI_02594 | -
__Ecoli_panGEMs__3OAR121: 3-oxoacyl-[acyl-carrier-protein] reductase (n-C12:1) | 3-oxo-cis-dodec-5-enoyl-[acyl-carrier protein] + hydron + NADPH(4-) → (R)-3-hydroxy-cis-dodec-5-enoyl-[acyl-carrier protein] + NADP(3-) | cytosol | - | GHDKKOLI_01292 | -
__Ecoli_panGEMs__3HAD121: 3-hydroxyacyl-[acyl-carrier-protein] dehydratase (n-C12:1) | (R)-3-hydroxy-cis-dodec-5-enoyl-[acyl-carrier protein] → H2O + Trans-3-cis-5-dodecenoyl-[acyl-carrier protein] | cytosol | - | GHDKKOLI_01113 or GHDKKOLI_00177 | -
__Ecoli_panGEMs__EAR121y: Enoyl-[acyl-carrier-protein] reductase (NADPH) (n-C12:1) | hydron + NADPH(4-) + Trans-3-cis-5-dodecenoyl-[acyl-carrier protein] → Cis-dodec-5-enoyl-[acyl-carrier protein] (n-C12:1) + NADP(3-) | cytosol | - | GHDKKOLI_01576 | -
__Ecoli_panGEMs__3OAS141: 3-oxoacyl-[acyl-carrier-protein] synthase (n-C14:1) | Cis-dodec-5-enoyl-[acyl-carrier protein] (n-C12:1) + hydron + Malonyl-[acyl-carrier protein] → 3-oxo-cis-myristol-7-eoyl-[acyl-carrier protein] + Acyl carrier protein + CO2 | cytosol | - | GHDKKOLI_02594 | -
__Ecoli_panGEMs__3OAR141: 3-oxoacyl-[acyl-carrier-protein] reductase (n-C14:1) | 3-oxo-cis-myristol-7-eoyl-[acyl-carrier protein] + hydron + NADPH(4-) → (R)-3-hydroxy-cis-myristol-7-eoyl-[acyl-carrier protein] + NADP(3-) | cytosol | - | GHDKKOLI_01292 | -
__Ecoli_panGEMs__3HAD141: 3-hydroxyacyl-[acyl-carrier-protein] dehydratase (n-C14:1) | (R)-3-hydroxy-cis-myristol-7-eoyl-[acyl-carrier protein] → H2O + Trans-3-cis-7-myristoleoyl-[acyl-carrier protein] | cytosol | - | GHDKKOLI_01113 or GHDKKOLI_00177 | -
__Ecoli_panGEMs__EAR141y: Enoyl-[acyl-carrier-protein] reductase (NADPH) (n-C14:1) | hydron + NADPH(4-) + Trans-3-cis-7-myristoleoyl-[acyl-carrier protein] → NADP(3-) + Cis-tetradec-7-enoyl-[acyl-carrier protein] (n-C14:1) | cytosol | - | GHDKKOLI_01576 | -
__Ecoli_panGEMs__G3PAT141: Glycerol-3-phosphate acyltransferase (C14:1) | sn-glycerol 3-phosphate(2-) + Cis-tetradec-7-enoyl-[acyl-carrier protein] (n-C14:1) → 1-tetradec-7-enoyl-sn-glycerol 3-phosphate + Acyl carrier protein | cytosol | - | GHDKKOLI_01293 and GHDKKOLI_04387 | -
__Ecoli_panGEMs__AGPAT141: 1-tetradec-7-enoyl-sn-glycerol 3-phosphate O-acyltransferase (n-C14:1) | 1-tetradec-7-enoyl-sn-glycerol 3-phosphate + Cis-tetradec-7-enoyl-[acyl-carrier protein] (n-C14:1) → Acyl carrier protein + 1,2-ditetradec-7-enoyl-sn-glycerol 3-phosphate | cytosol | - | GHDKKOLI_03326 | -
__Ecoli_panGEMs__AACPS6: Acyl-[acyl-carrier-protein] synthetase  (n-C18:0) | Acyl carrier protein + ATP(4-) + octadecanoate → adenosine 5'-monophosphate(2-) + Octadecanoyl-ACP (n-C18:0ACP) + diphosphate(3-) | cytosol | - | GHDKKOLI_01293 and GHDKKOLI_03055 | -
__Ecoli_panGEMs__G3PAT180: Glycerol-3-phosphate acyltransferase (C18:0) | sn-glycerol 3-phosphate(2-) + Octadecanoyl-ACP (n-C18:0ACP) → 1-stearoyl-sn-glycero-3-phosphate(2-) + Acyl carrier protein | cytosol | - | GHDKKOLI_01293 and GHDKKOLI_04387 | -
__Ecoli_panGEMs__AGPAT180: 1-octadecanoyl-sn-glycerol 3-phosphate O-acyltransferase (n-C18:0) | 1-stearoyl-sn-glycero-3-phosphate(2-) + Octadecanoyl-ACP (n-C18:0ACP) → Acyl carrier protein + 1,2-dioctadecanoyl-sn-glycerol 3-phosphate | cytosol | - | GHDKKOLI_03326 | -
__Ecoli_panGEMs__AACPS7: Acyl-[acyl-carrier-protein] synthetase  (n-C12:0) | Acyl carrier protein + ATP(4-) + dodecanoate → adenosine 5'-monophosphate(2-) + Dodecanoyl-ACP (n-C12:0ACP) + diphosphate(3-) | cytosol | - | GHDKKOLI_01293 and GHDKKOLI_03055 | -
__Ecoli_panGEMs__AGPAT120: 1-tetradecanoyl-sn-glycerol 3-phosphate O-acyltransferase (n-C12:0) | 1-lauroyl-sn-glycerol 3-phosphate(2-) + Dodecanoyl-ACP (n-C12:0ACP) → Acyl carrier protein + 1,2-didodecanoyl-sn-glycerol 3-phosphate | cytosol | - | GHDKKOLI_03326 | -
__Ecoli_panGEMs__PAPA120: Phosphatidate phosphatase (n-C12:0) | H2O + 1,2-didodecanoyl-sn-glycerol 3-phosphate → 1,2-dilauroyl-sn-glycerol + phosphate | cytosol | - | GHDKKOLI_01565 | -
__Ecoli_panGEMs__DAGK120: Diacylglycerol kinase (n-C12:0) | 1,2-dilauroyl-sn-glycerol + ATP(4-) → ADP(3-) + hydron + 1,2-didodecanoyl-sn-glycerol 3-phosphate | cytosol | - | GHDKKOLI_04388 | -
__Ecoli_panGEMs__DASYN120: CDP-diacylglycerol synthetase (n-C12:0) | CTP(4-) + hydron + 1,2-didodecanoyl-sn-glycerol 3-phosphate → CDP-1,2-didodecanoylglycerol + diphosphate(3-) | cytosol | - | GHDKKOLI_01665 | -
__Ecoli_panGEMs__PGSA120: Phosphatidylglycerol synthase (n-C12:0) | CDP-1,2-didodecanoylglycerol + sn-glycerol 3-phosphate(2-) → cytidine 5'-monophosphate(2-) + hydron + Phosphatidylglycerophosphate (didodecanoyl, n-C12:0) | cytosol | - | GHDKKOLI_02152 | -
__Ecoli_panGEMs__PGPP120: Phosphatidylglycerol phosphate phosphatase (n-C14:0) | H2O + Phosphatidylglycerophosphate (didodecanoyl, n-C12:0) → Phosphatidylglycerol (didodecanoyl, n-C12:0) + phosphate | cytosol | - | GHDKKOLI_00437 or GHDKKOLI_01565 | -
__Ecoli_panGEMs__LPLIPAL2ATG120: Lysophospholipase L2 (acyltransferase, 2-acyl-glycerophosphoglycerol, n-C12:0) | 2-Acyl-sn-glycero-3-phosphoglycerol (n-C12:0) + Phosphatidylglycerol (didodecanoyl, n-C12:0) → Acyl phosphatidylglycerol (n-C12:0) + sn-glycero-3-phosphoglycerol(1-) | cytosol | - | GHDKKOLI_04165 | -
__Ecoli_panGEMs__LPLIPAL2ATE120: Lysophospholipase L2 (acyltransferase, 2-acyl-glycerophosphoethanolamine, n-C12:0) | 2-Acyl-sn-glycero-3-phosphoethanolamine (n-C12:0) + Phosphatidylglycerol (didodecanoyl, n-C12:0) → Acyl phosphatidylglycerol (n-C12:0) + glycerophosphatidylethanolamine | cytosol | - | GHDKKOLI_04165 | -
__Ecoli_panGEMs__FADRx: FAD reductase | FAD + hydron + NADH(2-) → FADH2(2-) + NAD(1-) | cytosol | - | GHDKKOLI_04182 | -
__Ecoli_panGEMs__FE3Ri: Fe(III) reduction | FADH2(2-) + 2 iron(3+) → FAD + 2 iron(2+) + 2 hydron | cytosol | - | GHDKKOLI_04182 | -
__Ecoli_panGEMs__SHCHF: Sirohydrochlorin ferrochelatase | iron(2+) + Sirohydrochlorin → 3 hydron + siroheme(8-) | cytosol | - | GHDKKOLI_03677 | -
__Ecoli_panGEMs__FMNRx2: FMN reductase | FMN + hydron + NADPH(4-) → FMNH2(2-) + NADP(3-) | cytosol | - | GHDKKOLI_04182 or GHDKKOLI_01096 or (GHDKKOLI_02982 and GHDKKOLI_02981) | -
__Ecoli_panGEMs__FDMO: FMNH2-dependent monooxygenase | FMNH2(2-) + isethionate + dioxygen → FMN + (Z)-1,2-ethenediol + H2O + hydron + sulfite | cytosol | - | GHDKKOLI_01094 | -
__Ecoli_panGEMs__ACP1_FMN: Acid phosphatase (FMN) | FMN + H2O → phosphate + riboflavin | cytosol | - | GHDKKOLI_04153 or GHDKKOLI_00465 or GHDKKOLI_00904 | -
__Ecoli_panGEMs__RBFK: Riboflavin kinase | ATP(4-) + riboflavin → ADP(3-) + FMN + hydron | cytosol | - | GHDKKOLI_00023 | -
__Ecoli_panGEMs__FMNRx: FMN reductase | FMN + hydron + NADH(2-) → FMNH2(2-) + NAD(1-) | cytosol | - | GHDKKOLI_01096 or GHDKKOLI_04182 | -
__Ecoli_panGEMs__FDMO3: FMNH2-dependent monooxygenase (ethanesulfonate) | ethanesulfonate + FMNH2(2-) + dioxygen → acetaldehyde + FMN + H2O + hydron + sulfite | cytosol | - | GHDKKOLI_01094 | -
__Ecoli_panGEMs__MTHFR2: 5,10-methylenetetrahydrofolate reductase (NADH) | 2 hydron + (6R)-5,10-methylenetetrahydrofolate(2-) + NADH(2-) → 5-Methyltetrahydrofolate + NAD(1-) | cytosol | - | GHDKKOLI_04286 | -
__Ecoli_panGEMs__METS: Methionine synthase | 5-Methyltetrahydrofolate + L-homocysteine zwitterion → hydron + L-methionine + (6S)-5,6,7,8-tetrahydrofolate(2-) | cytosol | - | GHDKKOLI_04363 or GHDKKOLI_04169 | -
__Ecoli_panGEMs__KAS15: Beta-ketoacyl-ACP synthase (2) | acetyl-CoA(4-) + hydron + Malonyl-[acyl-carrier protein] → Acetoacetyl-ACP + CO2 + coenzyme A(4-) | cytosol | - | GHDKKOLI_01290 | -
__Ecoli_panGEMs__3OAR40: 3-oxoacyl-[acyl-carrier-protein] reductase (n-C4:0) | Acetoacetyl-ACP + hydron + NADPH(4-) ⇌ (3R)-3-Hydroxyacyl-[acyl-carrier protein] + NADP(3-) | cytosol | - | GHDKKOLI_01292 | -
__Ecoli_panGEMs__3HAD40: 3-hydroxyacyl-[acyl-carrier-protein] dehydratase (n-C4:0) | (3R)-3-Hydroxyacyl-[acyl-carrier protein] → But-2-enoyl-[acyl-carrier protein] + H2O | cytosol | - | GHDKKOLI_01113 or GHDKKOLI_00177 | -
__Ecoli_panGEMs__EAR40y: Enoyl-[acyl-carrier-protein] reductase (NADPH) (n-C4:0) | But-2-enoyl-[acyl-carrier protein] + hydron + NADPH(4-) → Butyryl-ACP (n-C4:0ACP) + NADP(3-) | cytosol | - | GHDKKOLI_01576 | -
__Ecoli_panGEMs__3OAS60: 3-oxoacyl-[acyl-carrier-protein] synthase (n-C6:0) | Butyryl-ACP (n-C4:0ACP) + hydron + Malonyl-[acyl-carrier protein] → 3-Oxohexanoyl-[acyl-carrier protein] + Acyl carrier protein + CO2 | cytosol | - | GHDKKOLI_01294 or GHDKKOLI_02594 | -
__Ecoli_panGEMs__3OAR60: 3-oxoacyl-[acyl-carrier-protein] reductase (n-C6:0) | 3-Oxohexanoyl-[acyl-carrier protein] + hydron + NADPH(4-) ⇌ (R)-3-Hydroxyhexanoyl-[acyl-carrier protein] + NADP(3-) | cytosol | - | GHDKKOLI_01292 | -
__Ecoli_panGEMs__3HAD60: 3-hydroxyacyl-[acyl-carrier-protein] dehydratase (n-C6:0) | (R)-3-Hydroxyhexanoyl-[acyl-carrier protein] → H2O + Trans-Hex-2-enoyl-[acyl-carrier protein] | cytosol | - | GHDKKOLI_01113 or GHDKKOLI_00177 | -
__Ecoli_panGEMs__EAR60y: Enoyl-[acyl-carrier-protein] reductase (NADPH) (n-C6:0) | hydron + NADPH(4-) + Trans-Hex-2-enoyl-[acyl-carrier protein] → Hexanoyl-ACP (n-C6:0ACP) + NADP(3-) | cytosol | - | GHDKKOLI_01576 | -
__Ecoli_panGEMs__3OAS80: 3-oxoacyl-[acyl-carrier-protein] synthase (n-C8:0) | hydron + Hexanoyl-ACP (n-C6:0ACP) + Malonyl-[acyl-carrier protein] → 3-Oxooctanoyl-[acyl-carrier protein] + Acyl carrier protein + CO2 | cytosol | - | GHDKKOLI_02594 or GHDKKOLI_01294 | -
__Ecoli_panGEMs__3OAR80: 3-oxoacyl-[acyl-carrier-protein] reductase (n-C8:0) | 3-Oxooctanoyl-[acyl-carrier protein] + hydron + NADPH(4-) ⇌ (R)-3-Hydroxyoctanoyl-[acyl-carrier protein] + NADP(3-) | cytosol | - | GHDKKOLI_01292 | -
__Ecoli_panGEMs__3HAD80: 3-hydroxyacyl-[acyl-carrier-protein] dehydratase (n-C8:0) | (R)-3-Hydroxyoctanoyl-[acyl-carrier protein] → H2O + Trans-Oct-2-enoyl-[acyl-carrier protein] | cytosol | - | GHDKKOLI_01113 or GHDKKOLI_00177 | -
__Ecoli_panGEMs__EAR80y: Enoyl-[acyl-carrier-protein] reductase (NADPH) (n-C8:0) | hydron + NADPH(4-) + Trans-Oct-2-enoyl-[acyl-carrier protein] → NADP(3-) + Octanoyl-ACP (n-C8:0ACP) | cytosol | - | GHDKKOLI_01576 | -
__Ecoli_panGEMs__FA80ACPHi: Fatty-acyl-ACP hydrolase | H2O + Octanoyl-ACP (n-C8:0ACP) → Acyl carrier protein + hydron + octanoate | cytosol | - | GHDKKOLI_00423 | -
__Ecoli_panGEMs__DASYN161: CDP-diacylglycerol synthetase (n-C16:1) | CTP(4-) + hydron + 1,2-dihexadec-9-enoyl-sn-glycerol 3-phosphate → CDP-1,2-dihexadec-9-enoylglycerol + diphosphate(3-) | cytosol | - | GHDKKOLI_00172 | -
__Ecoli_panGEMs__CDAPPA161: CDP-Diacylglycerol pyrophostatase (n-C16:1) | CDP-1,2-dihexadec-9-enoylglycerol + H2O → cytidine 5'-monophosphate(2-) + 2 hydron + 1,2-dihexadec-9-enoyl-sn-glycerol 3-phosphate | cytosol | - | GHDKKOLI_04263 | -
__Ecoli_panGEMs__PAPA161: Phosphatidate phosphatase (n-C16:1) | H2O + 1,2-dihexadec-9-enoyl-sn-glycerol 3-phosphate → 1,2-di-palmitoleoyl-2-sn-glycerol + phosphate | cytosol | - | GHDKKOLI_01565 | -
__Ecoli_panGEMs__DAGK161: Diacylglycerol kinase (n-C16:1) | 1,2-di-palmitoleoyl-2-sn-glycerol + ATP(4-) → ADP(3-) + hydron + 1,2-dihexadec-9-enoyl-sn-glycerol 3-phosphate | cytosol | - | GHDKKOLI_04388 | -
__Ecoli_panGEMs__RNDR1b: Ribonucleoside-diphosphate reductase (ADP) (glutaredoxin) | ADP(3-) + Glutaredoxin (reduced) → dADP(3-) + Glutaredoxin (oxidized) + H2O | cytosol | - | (GHDKKOLI_02892 and GHDKKOLI_02893 and GHDKKOLI_01264) or (GHDKKOLI_02892 and GHDKKOLI_02893 and GHDKKOLI_03952) or (GHDKKOLI_00909 and GHDKKOLI_02892 and GHDKKOLI_02893) or (GHDKKOLI_02892 and GHDKKOLI_02893 and GHDKKOLI_01887) | -
__Ecoli_panGEMs__GRXR: Glutaredoxin reductase | Glutaredoxin (oxidized) + 2 glutathionate(1-) → Glutaredoxin (reduced) + glutathione disulfide(2-) | cytosol | - | GHDKKOLI_01264 or GHDKKOLI_03952 or GHDKKOLI_01887 or GHDKKOLI_00909 | -
__Ecoli_panGEMs__RNDR3b: Ribonucleoside-diphosphate reductase (CDP) (glutaredoxin) | CDP(3-) + Glutaredoxin (reduced) → dCDP(3-) + Glutaredoxin (oxidized) + H2O | cytosol | - | (GHDKKOLI_00909 and GHDKKOLI_02892 and GHDKKOLI_02893) or (GHDKKOLI_02892 and GHDKKOLI_02893 and GHDKKOLI_03952) or (GHDKKOLI_02892 and GHDKKOLI_02893 and GHDKKOLI_01264) or (GHDKKOLI_02892 and GHDKKOLI_02893 and GHDKKOLI_01887) | -
__Ecoli_panGEMs__RNDR4b: Ribonucleoside-diphosphate reductase (UDP) (glutaredoxin) | Glutaredoxin (reduced) + UDP(3-) → dUDP(3-) + Glutaredoxin (oxidized) + H2O | cytosol | - | (GHDKKOLI_00909 and GHDKKOLI_02892 and GHDKKOLI_02893) or (GHDKKOLI_02892 and GHDKKOLI_02893 and GHDKKOLI_03952) or (GHDKKOLI_02892 and GHDKKOLI_02893 and GHDKKOLI_01887) or (GHDKKOLI_02892 and GHDKKOLI_02893 and GHDKKOLI_01264) | -
__Ecoli_panGEMs__PAPSR2: Phosphoadenylyl-sulfate reductase (glutaredoxin) | Glutaredoxin (reduced) + 3'-phosphonato-5'-adenylyl sulfate(4-) → Glutaredoxin (oxidized) + 2 hydron + adenosine 3',5'-bismonophosphate(4-) + sulfite | cytosol | - | (GHDKKOLI_03952 and GHDKKOLI_02980) or (GHDKKOLI_00909 and GHDKKOLI_02980) or (GHDKKOLI_01264 and GHDKKOLI_02980) or (GHDKKOLI_01887 and GHDKKOLI_02980) | -
__Ecoli_panGEMs__DASYN181: CDP-diacylglycerol synthetase (n-C18:1) | CTP(4-) + hydron + 1,2-dioctadec-11-enoyl-sn-glycerol 3-phosphate → CDP-1,2-dioctadec-11-enoylglycerol + diphosphate(3-) | cytosol | - | GHDKKOLI_00172 | -
__Ecoli_panGEMs__CDAPPA181: CDP-Diacylglycerol pyrophostatase (n-C18:1) | CDP-1,2-dioctadec-11-enoylglycerol + H2O → cytidine 5'-monophosphate(2-) + 2 hydron + 1,2-dioctadec-11-enoyl-sn-glycerol 3-phosphate | cytosol | - | GHDKKOLI_04263 | -
__Ecoli_panGEMs__PAPA181: Phosphatidate phosphatase (n-C18:1) | H2O + 1,2-dioctadec-11-enoyl-sn-glycerol 3-phosphate → 1,2-di-[(11Z)-octadecenoyl]glycerol + phosphate | cytosol | - | GHDKKOLI_01565 | -
__Ecoli_panGEMs__DAGK181: Diacylglycerol kinase (n-C18:1) | 1,2-di-[(11Z)-octadecenoyl]glycerol + ATP(4-) → ADP(3-) + hydron + 1,2-dioctadec-11-enoyl-sn-glycerol 3-phosphate | cytosol | - | GHDKKOLI_04388 | -
__Ecoli_panGEMs__EAR141x: Enoyl-[acyl-carrier-protein] reductase (NADH) (n-C14:1) | hydron + NADH(2-) + Trans-3-cis-7-myristoleoyl-[acyl-carrier protein] → NAD(1-) + Cis-tetradec-7-enoyl-[acyl-carrier protein] (n-C14:1) | cytosol | - | GHDKKOLI_01576 | -
__Ecoli_panGEMs__FA141ACPHi: Fatty-acyl-ACP hydrolase | H2O + Cis-tetradec-7-enoyl-[acyl-carrier protein] (n-C14:1) → Acyl carrier protein + hydron + myristoleate | cytosol | - | GHDKKOLI_00423 | -
__Ecoli_panGEMs__EAR181y: Enoyl-[acyl-carrier-protein] reductase (NADPH) (n-C18:1) | hydron + NADPH(4-) + Trans-3-cis-11-vacceoyl-[acyl-carrier protein] → NADP(3-) + Cis-octadec-11-enoyl-[acyl-carrier protein] (n-C18:1) | cytosol | - | GHDKKOLI_01576 | -
__Ecoli_panGEMs__3OAR140: 3-oxoacyl-[acyl-carrier-protein] reductase (n-C14:0) | 3-Oxotetradecanoyl-[acyl-carrier protein] + hydron + NADPH(4-) ⇌ (R)-3-Hydroxytetradecanoyl-[acyl-carrier protein] + NADP(3-) | cytosol | - | GHDKKOLI_01292 | -
__Ecoli_panGEMs__U23GAAT: UDP-3-O-(3-hydroxymyristoyl)glucosamine acyltransferase | (R)-3-Hydroxytetradecanoyl-[acyl-carrier protein] + UDP-3-O-[(3R)-3-hydroxytetradecanoyl]-alpha-D-glucosamine(1-) → Acyl carrier protein + hydron + UDP-2,3-bis(3-hydroxytetradecanoyl)glucosamine | cytosol | - | GHDKKOLI_00176 | -
__Ecoli_panGEMs__USHD: UDP-sugar hydrolase | H2O + UDP-2,3-bis(3-hydroxytetradecanoyl)glucosamine → 2 hydron + lipid X(2-) + uridine 5'-monophosphate(2-) | cytosol | - | GHDKKOLI_00553 | -
__Ecoli_panGEMs__DASYN140: CDP-diacylglycerol synthetase (n-C14:0) | CTP(4-) + hydron + 1,2-dimyrsitoylphosphatidate(2-) → CDP-1,2-ditetradecanoylglycerol + diphosphate(3-) | cytosol | - | GHDKKOLI_00172 | -
__Ecoli_panGEMs__PSSA140: Phosphatidylserine syntase (n-C14:0) | CDP-1,2-ditetradecanoylglycerol + L-serine → cytidine 5'-monophosphate(2-) + hydron + Phosphatidylserine (ditetradecanoyl, n-C14:0) | cytosol | - | GHDKKOLI_02833 | -
__Ecoli_panGEMs__PSD140: Phosphatidylserine decarboxylase (n-C14:0) | hydron + Phosphatidylserine (ditetradecanoyl, n-C14:0) → CO2 + Phosphatidylethanolamine (ditetradecanoyl, n-C14:0) | cytosol | - | GHDKKOLI_04583 | -
__Ecoli_panGEMs__DASYN180: CDP-diacylglycerol synthetase (n-C18:0) | CTP(4-) + hydron + 1,2-dioctadecanoyl-sn-glycerol 3-phosphate → CDP-1,2-dioctadecanoylglycerol + diphosphate(3-) | cytosol | - | GHDKKOLI_00172 | -
__Ecoli_panGEMs__PGSA180: Phosphatidylglycerol synthase (n-C18:0) | CDP-1,2-dioctadecanoylglycerol + sn-glycerol 3-phosphate(2-) → cytidine 5'-monophosphate(2-) + hydron + Phosphatidylglycerophosphate (dioctadecanoyl, n-C18:0) | cytosol | - | GHDKKOLI_02152 | -
__Ecoli_panGEMs__PGPP180: Phosphatidylglycerol phosphate phosphatase (n-C18:0) | H2O + Phosphatidylglycerophosphate (dioctadecanoyl, n-C18:0) → Phosphatidylglycerol (dioctadecanoyl, n-C18:0) + phosphate | cytosol | - | GHDKKOLI_00437 or GHDKKOLI_01565 | -
__Ecoli_panGEMs__LPLIPAL2ATG180: Lysophospholipase L2 (acyltransferase, 2-acyl-glycerophosphoglycerol, n-C18:0) | 2-Acyl-sn-glycero-3-phosphoglycerol (n-C18:0) + Phosphatidylglycerol (dioctadecanoyl, n-C18:0) → Acyl phosphatidylglycerol (n-C18:0) + sn-glycero-3-phosphoglycerol(1-) | cytosol | - | GHDKKOLI_04165 | -
__Ecoli_panGEMs__LPLIPAL2ATE180: Lysophospholipase L2 (acyltransferase, 2-acyl-glycerophosphoethanolamine, n-C18:0) | 2-octadecanoyl-sn-glycero-3-phosphoethanolamine + Phosphatidylglycerol (dioctadecanoyl, n-C18:0) → Acyl phosphatidylglycerol (n-C18:0) + glycerophosphatidylethanolamine | cytosol | - | GHDKKOLI_04165 | -
__Ecoli_panGEMs__DASYN141: CDP-diacylglycerol synthetase (n-C14:1) | CTP(4-) + hydron + 1,2-ditetradec-7-enoyl-sn-glycerol 3-phosphate → CDP-1,2-ditetradec-7-enoylglycerol + diphosphate(3-) | cytosol | - | GHDKKOLI_00172 | -
__Ecoli_panGEMs__CDAPPA141: CDP-Diacylglycerol pyrophostatase (n-C14:1) | CDP-1,2-ditetradec-7-enoylglycerol + H2O → cytidine 5'-monophosphate(2-) + 2 hydron + 1,2-ditetradec-7-enoyl-sn-glycerol 3-phosphate | cytosol | - | GHDKKOLI_04263 | -
__Ecoli_panGEMs__PAPA141: Phosphatidate phosphatase (n-C14:1) | H2O + 1,2-ditetradec-7-enoyl-sn-glycerol 3-phosphate → 1,2-di-(7Z-tetradecenoyl)-sn-glycerol + phosphate | cytosol | - | GHDKKOLI_01565 | -
__Ecoli_panGEMs__DAGK141: Diacylglycerol kinase (n-C14:1) | 1,2-di-(7Z-tetradecenoyl)-sn-glycerol + ATP(4-) → ADP(3-) + hydron + 1,2-ditetradec-7-enoyl-sn-glycerol 3-phosphate | cytosol | - | GHDKKOLI_04388 | -
__Ecoli_panGEMs__EAR180x: Enoyl-[acyl-carrier-protein] reductase (NADH) (n-C18:0) | hydron + NADH(2-) + Trans-octadec-2-enoyl-[acyl-carrier protein] → NAD(1-) + Octadecanoyl-ACP (n-C18:0ACP) | cytosol | - | GHDKKOLI_01576 | -
__Ecoli_panGEMs__ACPPAT180: Acyl-(acyl carrier protein):phosphate acyltransferase (C18:0) | hydron + Octadecanoyl-ACP (n-C18:0ACP) + phosphate → Acyl carrier protein + Octadecanoyl-phosphate (n-C18:0) | cytosol | - | GHDKKOLI_01293 and GHDKKOLI_01289 | -
__Ecoli_panGEMs__APG3PAT180: Acyl-phosphate:glycerol-3-phosphate acyltransferase (C18:0) | sn-glycerol 3-phosphate(2-) + Octadecanoyl-phosphate (n-C18:0) → 1-stearoyl-sn-glycero-3-phosphate(2-) + hydron + phosphate | cytosol | - | GHDKKOLI_03367 | -